Oxidative Phosphorylation in an organism or community that the file does not name
Subsystem of ZS_bin_11_pep (JianfengLiu1/Biohydrogen_GEMs_iMeta), a genome-scale metabolic model of an organism or community that the file does not name. It holds 6 reactions and 5 genes.
The model file names no subsystems; reactions are grouped by the subsystem or pathway that their identifiers have in BiGG, VMH, KEGG or MetaCyc, so a group may be only a fragment of its pathway.

1. Calcium transport via ABC system (CA2abc), EC 3.6.3.8
   ATP [cytosol] + Calcium [extracellular space] + H2O [cytosol] → ADP [cytosol] + Calcium [cytosol] + H+ [cytosol] + Phosphate [cytosol]
   Genes: ZS_bin_11_GM001054

2. NAD transhydrogenase (NADTRHD), EC 1.6.1.1, 1.6.1.2, 1.6.1.3
   NAD+ + NADPH → NADH + NADP+  (cytosol)
   Genes: ZS_bin_11_GM000031

3. Nitrate reductase (Menaquinol-8) (periplasm) (NO3R2pp)
   2 H+ [cytosol] + Menaquinol 8 [cytosol] + Nitrate [cytosol] → H2O [cytosol] + 2 H+ [periplasm] + Menaquinone 8 [cytosol] + Nitrite [cytosol]

4. Nitrite Reductase (NADH) (NTRIR2x), EC 1.7.1.15, 1.7.1.4
   5 H+ + 3 NADH + Nitrite → 2 H2O + 3 NAD+ + Ammonium  (cytosol)
   Genes: ZS_bin_11_GM000394

5. NAD(P) transhydrogenase (periplasm) (THD2pp), EC 1.6.1.1
   2 H+ [periplasm] + NADH [cytosol] + NADP+ [cytosol] → 2 H+ [cytosol] + NAD+ [cytosol] + NADPH [cytosol]
   Genes: ZS_bin_11_GM000031

6. Thioredoxin reductase (NADPH) (TRDR), EC 1.6.4.5, 1.8.1.9
   H+ + NADPH + Oxidized thioredoxin → NADP+ + Reduced thioredoxin  (cytosol)
   Genes: ZS_bin_11_GM000619 or ZS_bin_11_GM000843